Rpom_05 (C-CoMP-STC/rpom-fba), a genome-scale metabolic model of an organism or community that the file does not name: subsystems with one or two reactions (part 1 of 2)

- a 1-acyl-sn-glycerol 3-phosphate + Cis-hexadec-9-enoyl-[acyl-carrier protein] (n-C16:1) → a soluble [acyl-carrier protein] + a 1,2-diacyl-sn-glycerol 3-phosphate in the cytosol. 1-acylglycerol-3-phosphate O-acyltransferase (EC 2.3.1.51), encoded by SPO0339 or SPO2451.
Subsystem: ['PHOSLIPSYN-PWY', 'PWY0-1319', 'PWY4FS-7']

- 2-oxoglutarate + gamma-butyrobetaine + oxygen → L-carnitine + succinate + CO2 in the cytosol. 4-Trimethylammoniobutanoate,2-oxoglutarate:oxygen oxidoreductase (EC 1.14.11.1), encoded by SPO3380.
Subsystem: ['PWY-3621']

- formate + NAD+ → CO2 + NADH in the cytosol. Formate:NAD+ oxidoreductase (EC 1.2.1.2), encoded by (fdhF [SPO0834] or fdhF [SPO1556] or SPO1796) and (SPO0833 or SPO1555).
Subsystem: ['PWY-1881']

- a soluble [acyl-carrier protein] + malonyl-CoA → coenzyme A + a malonyl-[acp] in the cytosol. malonyl-ACP:[acyl-carrier-protein] transferase (EC 2.3.1.39, 2.3.1.85, 2.3.1.86), encoded by fabD [SPO2276].
- a malonyl-[acp] + acetyl-CoA + H+ → an acetoacetyl-[acp] + CO2 + coenzyme A in the cytosol. beta-ketoacyl-ACP synthase (2) (EC 2.3.1.180), encoded by SPO2494.
Subsystem: ['PWY-4381']

- D-erythrose 4-phosphate + phosphoenolpyruvate + H2O → 3-deoxy-D-arabino-heptulosonate 7-phosphate + phosphate in the cytosol. Phosphoenolpyruvate:D-erythrose-4-phosphate (EC 2.5.1.54), encoded by SPO1942.
- 3-deoxy-D-arabino-heptulosonate 7-phosphate → 3-dehydroquinate + phosphate in the cytosol. 2-Dehydro-3-deoxy-D-arabino-heptonate 7-phosphate phosphate-lyase (EC 4.2.3.4), encoded by aroB [SPO1635].
Subsystem: ['PWY-6629', 'COMPLETE-ARO-PWY', 'PWY-6630', 'ARO-PWY', 'PWY-6628', 'PWY-6164']

- 3-oxoadipate + succinyl-CoA → 3-oxoadipyl-CoA + succinate in the cytosol. Succinyl-CoA:3-oxoadipate CoA-transferase (EC 2.8.3.6), encoded by SPO3082 and trkA [SPO2083].
Subsystem: ['PWY-2361']

- L-cysteate + H2O → ammonium + H+ + pyruvate + sulfite in the cytosol. L-cysteate bisulfite-lyase (deaminating) (EC 4.4.1.25), encoded by SPOA0158.
- 2-oxoglutarate + L-cysteate ⇌ 3-sulfopyruvate + L-glutamate in the cytosol. L-Cysteate:2-oxoglutarate aminotransferase (EC 2.6.1.1), encoded by SPOA0066 or SPO0584 or SPO1264 or SPO2132.
Subsystem: ['PWY-6638']

- glycine + H+ + succinyl-CoA → 5-aminolevulinate + CO2 + coenzyme A in the cytosol. Succinyl-CoA:glycine C-succinyl-transferase(decarboxylating) (EC 2.3.1.37), encoded by hemA [SPO2596] or hemA [SPOA0194].
Subsystem: ['PWY-5920', 'PWY-5189']

- a (6S)-5-formyltetrahydrofolate + ATP → a 5,10-methenyltetrahydrofolate + ADP + phosphate in the cytosol. 5-Formyltetrahydrofolate cyclo-ligase (ADP-forming) (EC 6.3.3.2), encoded by SPO2954.
- a 7,8-dihydrofolate + NADPH + H+ → NADP+ + a tetrahydrofolate in the cytosol. 5,6,7,8-Tetrahydrofolate:NADP+ oxidoreductase (EC 1.5.1.3), no gene assigned.
Subsystem: ['1CMET2-PWY']

- S-methyl-5'-thioadenosine + phosphate → adenine + S-(methyl-5-thio-alpha-D-ribose 1-phosphate in the cytosol. 5'-Methylthioadenosine:orthophosphate (EC 2.4.2.28), encoded by SPO3060.
Subsystem: ['PWY-6756']

- 6-phospho D-glucono-1,5-lactone + H2O → D-gluconate 6-phosphate + H+ in the cytosol. 6-Phospho-D-glucono-1,5-lactone lactonohydrolase (EC 3.1.1.31), encoded by pgl [SPO2047].
Subsystem: ['PWY-8004', 'OXIDATIVEPENT-PWY']

- acetate + ATP + coenzyme A → acetyl-CoA + AMP + diphosphate in the cytosol. Acetate:CoA ligase (AMP-forming) (EC 6.2.1.1), encoded by acs [SPO1813] or SPO2791.
Subsystem: ['PWY0-1313', 'PWY-8328', 'ACETATEUTIL-PWY', 'PWY-8303']

- acetyl phosphate + ADP → acetate + ATP in the cytosol. ATP:acetate phosphotransferase (EC 2.7.2.1), encoded by SPO0116.
Subsystem: ['PWY0-1477', 'ACETATEUTIL-PWY', 'PWY-5485', 'PWY-8303', 'PWY0-1312']

- (S)-2-aceto-2-hydroxybutanoate + NADPH + H+ → (R)-2,3-dihydroxy-3-methylpentanoate + NADP+ in the cytosol. ketol-acid reductoisomerase (2-Acetolactate) (EC 1.1.1.86), encoded by ilvC [SPO1366].
Subsystem: ['BRANCHED-CHAIN-AA-SYN-PWY', 'ILEUSYN-PWY', 'PWY-3001']

- 2 acetyl-CoA ⇌ acetoacetyl-CoA + coenzyme A in the cytosol. Acetyl-CoA:acetyl-CoA C-acetyltransferase (EC 2.3.1.9), encoded by SPO0326 or SPO1013 or SPOA0425 or SPO0773 or SPO2918 or SPO3408.
Subsystem: ['PWY1-3', 'PWY0-1337', 'PWY-5741']

- acetyl-CoA + L-homoserine → coenzyme A + O-acetyl-L-homoserine in the cytosol. Acetyl-CoA:L-homoserine O-acetyltransferase (EC 2.3.1.31), encoded by metA [SPO1729].
- O-acetyl-L-homoserine + hydrogen sulfide → L-homocysteine + acetate + H+ in the cytosol. O-Acetyl-L-homoserine acetate-lyase (adding methanethiol) (EC 2.5.1.49), encoded by SPO1431.
Subsystem: ['PWY-5344']

- N-acetyl-L-ornithine + H2O → L-ornithine + acetate in the cytosol. N2-Acetyl-L-ornithine amidohydrolase (EC 3.5.1.16), encoded by argE [SPO2812] or argE [SPO3676].
Subsystem: ['ARGSYN-PWY', 'GLUTORN-PWY']

- acetyl-CoA + L-serine → O-acetyl-L-serine + coenzyme A in the cytosol. serine O-acetyltransferase (EC 2.3.1.30), encoded by cysE [SPO2247].
- O-acetyl-L-serine + hydrogen sulfide → L-cysteine + acetate + H+ in the cytosol. O3-Acetyl-L-serine acetate-lyase (adding hydrogen sulfide) (EC 2.5.1.47), encoded by SPO2246.
Subsystem: ['CYSTSYN-PWY']

- chorismate + L-glutamine → 4-amino-4-deoxychorismate + L-glutamate in the cytosol. chorismate:L-glutamine aminotransferase (EC 2.6.1.85), encoded by SPO0924.
- 4-amino-4-deoxychorismate → 4-aminobenzoate + H+ + pyruvate in the cytosol. 4-amino-4-deoxychorismate pyruvate-lyase (EC 4.1.3.38), encoded by SPO0925.
Subsystem: ['PWY-6543']

- adenine + H+ + H2O → hypoxanthine + ammonium in the cytosol. Adenine aminohydrolase (EC 3.5.4.2), encoded by ade [SPO3746].
Subsystem: ['PWY-6610']

- adenosine + H+ + H2O → inosine + ammonium in the cytosol. Adenosine aminohydrolase (EC 3.5.4.4), encoded by SPO2927.
- inosine + phosphate → hypoxanthine + alpha-D-ribose-1-phosphate in the cytosol. inosine:orthophosphate ribosyltransferase (EC 2.4.2.1), encoded by deoD [SPO0366].
Subsystem: ['PWY-6353', 'SALVADEHYPOX-PWY', 'PWY0-1296', 'PWY-6609']

- adenosine + ATP → ADP + AMP + H+ in the cytosol. ATP:adenosine 5'-phosphotransferase (EC 2.7.1.20), encoded by SPO3582.
Subsystem: ['PWY-6619']

- S-adenosyl-L-homocysteine + H2O → adenosine + L-homocysteine in the cytosol. S-Adenosyl-L-homocysteine hydrolase (EC 3.3.1.1), encoded by ahcY [SPO3861].
- ATP + L-methionine + H2O → diphosphate + phosphate + S-adenosyl-L-methionine in the cytosol. ATP:L-methione S-adenosyltransferase (EC 2.5.1.6), encoded by metK [SPOA0011].
Subsystem: ['METHIONINE-DEG1-PWY', 'PWY-6292', 'PWY-5041']

- adenosine + phosphate ⇌ alpha-D-ribose-1-phosphate + adenine in the cytosol. Adenosine:orthophosphate ribosyltransferase (EC 2.4.2.1), encoded by deoD [SPO0366].
Subsystem: ['P121-PWY', 'PWY0-1296', 'PWY-6609']

- 5-phospho-alpha-D-ribose 1-diphosphate + adenine → AMP + diphosphate in the cytosol. AMP:pyrophosphate phosphoribosyltransferase (EC 2.4.2.7), encoded by SPO3066.
Subsystem: ['PWY-7807', 'P121-PWY', 'PWY-6610', 'PWY-7805']

- adenosine 5'-phosphosulfate + ATP → ADP + 3'-phosphoadenylyl-sulfate + H+ in the cytosol. ATP:adenylylsulfate 3'-phosphotransferase (EC 2.7.1.25), encoded by SPO0900.
Subsystem: ['PWY-5340']

- ADP + a reduced thioredoxin → dADP + an oxidized thioredoxin + H2O in the cytosol. ADPREDUCT-RXN (EC 1.17.4.1), encoded by SPO3194 or SPO2136.
- ATP + dADP → ADP + dATP in the cytosol. ATP:nucleoside-diphosphate phosphatransferase (EC 2.7.4.6), encoded by ndk [SPO2444].
Subsystem: ['PWY-7227', 'PWY-7229']

- agmatine + H2O → urea + putrescine in the cytosol. Agmatine amidinohydrolase (EC 3.5.3.11), encoded by SPOA0234 or speB [SPO0678] or speB [SPO0599] or speB [SPO2464] or speB [SPO2467] or speB [SPOA0235].
Subsystem: ['PWY-40', 'PWY0-823']

- acetyl-CoA + glycine ⇌ L-2-amino-3-oxobutanoate + coenzyme A in the cytosol. Succinyl-CoA:glycine C-succinyl-transferase(decarboxylating) (EC 2.3.1.29), encoded by SPO3360.
- NAD+ + L-threonine → L-2-amino-3-oxobutanoate + NADH + H+ in the cytosol. L-Threonine:NAD+ oxidoreductase (EC 1.1.1.103), encoded by tdh [SPO3359].
Subsystem: ['THREONINE-DEG2-PWY']

- L-alanine + NAD+ + H2O → ammonium + NADH + H+ + pyruvate in the cytosol. L-Alanine:NAD+ oxidoreductase (deaminating) (EC 1.4.1.1), encoded by ald [SPO0222].
Subsystem: ['PWY1-2']

- L-alanine → D-alanine in the cytosol. L-Alanine racemase (EC 5.1.1.1), encoded by SPO3429 or SPOA0020 or alr [SPO2670].
Subsystem: ['PWY-8072']

- ethanol + NAD+ ⇌ acetaldehyde + NADH + H+ in the cytosol. Ethanol:NAD+ oxidoreductase (EC 1.1.1.1), encoded by SPO1889 or SPO3399.
Subsystem: ['PWY0-1477']

- allantoate + 2 H+ + H2O → (S)-ureidoglycine + ammonium + CO2 in the cytosol. allantoate amidinohydrolase (decarboxylating) (EC 3.5.3.9), encoded by G1RHL-1333.
- (S)-ureidoglycine + H2O → ammonium + (S)-ureidoglycolate in the cytosol. Ureidoglycine aminohydrolase (EC 3.5.3.26), encoded by SPO0876.
Subsystem: ['PWY-5705', 'PWY-5698']

- (S)-(+)-allantoin + H2O → allantoate + H+ in the cytosol. (S)(+)-Allantoin amidohydrolase (EC 3.5.2.5), encoded by hydA [SPO1783].
Subsystem: ['PWY-5705', 'PWY-5697', 'PWY-5698', 'PWY-5694']

- AMP + H2O → adenosine + phosphate in the cytosol. Adenosine 5'-monophosphate phosphohydrolase (EC 3.1.3.5), no gene assigned.
- hypoxanthine + NAD+ + H2O → NADH + H+ + xanthine in the cytosol. Xanthine:NAD+ oxidoreductase (EC 1.17.1.4), no gene assigned.
Subsystem: ['PWY-6353', 'SALVADEHYPOX-PWY']

- L-arginine + H2O → L-ornithine + urea in the cytosol. L-Arginine amidinohydrolase (EC 3.5.3.1), encoded by rocF [SPO2119].
Subsystem: ['ARGASEDEG-PWY', 'ARG-GLU-PWY', 'PWY-4984']

- L-citrulline + ATP + L-aspartate → AMP + L-arginino-succinate + diphosphate + H+ in the cytosol. L-Citrulline:L-aspartate ligase (AMP-forming) (EC 6.3.4.5), encoded by SPO0018.
- L-arginino-succinate → L-arginine + fumarate in the cytosol. N-(L-Argininosuccinate) arginie-lyase (EC 4.3.2.1), encoded by argH [SPO0332].
Subsystem: ['ARGSYNBSUB-PWY', 'ARGSYN-PWY', 'PWY-4984']

- 2-oxoglutarate + L-aspartate ⇌ L-glutamate + oxaloacetate in the cytosol. L-Aspartate:2-oxoglutarate aminotransferase (EC 2.6.1.1), encoded by SPOA0066 or SPO0584 or SPO1264 or SPO2132.
Subsystem: ['ASPARTATE-DEG1-PWY', 'ASPARTATESYN-PWY', 'PWY-3001', 'GLUTDEG-PWY', 'THRESYN-PWY']

- L-aspartate ⇌ ammonium + fumarate in the cytosol. L-Aspartate ammonia-lyase (EC 4.3.1.1), encoded by SPO2663.
Subsystem: ['PWY-8294', 'GLUTDEG-PWY', 'PWY-8291']

- L-aspartate 4-semialdehyde + NADP+ + phosphate ⇌ L-aspartyl-4-phosphate + NADPH + H+ in the cytosol. L-Aspartate-4-semialdehyde:NADP+ oxidoreductase (phosphorylating) (EC 1.2.1.11), encoded by SPO1137 or SPO3712.
- ATP + L-aspartate → ADP + L-aspartyl-4-phosphate in the cytosol. ATP:L-aspartate 4-phosphotransferase (EC 2.7.2.4), encoded by SPO3035.
Subsystem: ['HOMOSERSYN-PWY', 'DAPLYSINESYN-PWY', 'PWY-3001', 'THRESYN-PWY']

- ATP [cytosol] + 3 H+ [cytosol] + H2O [cytosol] ⇌ 4 H+ [periplasm] + ADP [cytosol] + phosphate [cytosol]. ATP synthase (four protons for one ATP) (periplasm) (EC 3.6.3.14), encoded by SPO0183 and SPO3165 and atpA [SPO3164] and SPO3163 and atpD [SPO3162] and SPO3161 and SPO3237 and SPO3236 and SPO3235 and SPO3234 and SPO3233.
Subsystem: ['PWY-7980']

- choline + NAD+ ⇌ betaine aldehyde + NADH + H+ in the cytosol. Choline dehydrogenase (EC 1.1.99.1), encoded by betA [SPO1088].
- betaine aldehyde + NAD+ + H2O → glycine betaine + NADH + 2 H+ in the cytosol. p-cumic alcohol:NAD+ oxidoreductase (EC 1.2.1.8), encoded by betB [SPO0084].
Subsystem: ['CHOLINE-BETAINE-ANA-PWY', 'BETSYN-PWY', 'P542-PWY']

- a [biotin carboxyl-carrier-protein dimer]-N6-biotinyl-L-lysine + ATP + hydrogencarbonate → a [carboxyl-carrier protein dimer]-N6-carboxybiotinyl-L-lysine + ADP + H+ + phosphate in the cytosol. biotin carboxylase (EC 6.3.4.14), encoded by accC [SPO1010].
Subsystem: ['PWY0-1264']

- 4-methyl-2-oxopentanoate + L-glutamate ⇌ L-leucine + 2-oxoglutarate in the cytosol. L-Leucine:2-oxoglutarate aminotransferase (EC 2.6.1.42, 2.6.1.6), encoded by SPOA0291 or SPO0253 or SPO0388.
Subsystem: ['BRANCHED-CHAIN-AA-SYN-PWY', 'LEUSYN-PWY', 'LEU-DEG2-PWY']

- 2 ATP + L-glutamine + hydrogencarbonate + H2O → 2 ADP + carbamoyl phosphate + L-glutamate + 2 H+ + phosphate in the cytosol. Carbon-dioxide:L-glutamine amido-ligase (ADP-forming, (EC 6.3.5.5), encoded by carB [SPO0923] or carA [SPO1377].
Subsystem: ['ARGSYNBSUB-PWY', 'ARGSYN-PWY', 'PWY-5686', 'PWY0-162']

- L-carnitine + NAD+ → 3-dehydrocarnitine + NADH + H+ in the cytosol. Carnitine:NAD+ 3-oxidoreductase (EC 1.1.1.108), encoded by SPO1436.
Subsystem: ['PWY-3602']

- 2 hydrogen peroxide → oxygen + 2 H2O in the cytosol. hydrogen-peroxide:hydrogen-peroxide oxidoreductase (EC 1.11.1.21, 1.11.1.6), encoded by katG [SPOA0061].
- 2 superoxide + 2 H+ → hydrogen peroxide + oxygen in the cytosol. Superoxide:superoxide oxidoreductase (EC 1.15.1.1), encoded by SPO2340.
Subsystem: ['DETOX1-PWY', 'DETOX1-PWY-1']

- CTP + a 1,2-diacyl-sn-glycerol 3-phosphate + H+ → a CDP-diacylglycerol + diphosphate in the cytosol. CDP diglyceride pyrophosphorylase (EC 2.7.7.41), encoded by SPO1666.
- glycerone phosphate + NADPH + H+ → sn-glycerol 3-phosphate + NADP+ in the cytosol. GLYC3PDEHYDROGBIOSYN-RXN-GLYCEROL-3P/NADP//DIHYDROXY-ACETONE-PHOSPHATE/NADPH/PROTON.59., encoded by SPO3855.
Subsystem: ['PWY4FS-8', 'PHOSLIPSYN-PWY', 'PWY-5667', 'PWY0-1319', 'PWY4FS-7']

- ATP + CMP ⇌ ADP + CDP in the cytosol. ATP:CMP phosphotransferase (EC 2.7.4.14, 2.7.4.25), encoded by SPOA0017.
- CDP + ATP → ADP + CTP in the cytosol. ATP:nucleoside-diphosphate phosphatransferase (EC 2.7.4.6), encoded by ndk [SPO2444].
Subsystem: ['PWY-7205']

- choline sulfate + H2O → choline + H+ + sulfate in the cytosol. Choline sulfate sulfohydrolase (EC 3.1.6.6), encoded by SPO0800 or betC [SPO1083] or SPO2214.
Subsystem: ['P542-PWY']

- chorismate → prephenate in the cytosol. Chorismate pyruvatemutase (EC 5.4.99.5), encoded by SPO3252.
Subsystem: ['TYRSYN', 'COMPLETE-ARO-PWY', 'PWY-6630', 'PHESYN', 'PWY-6628']

- (S)-citramalate ⇌ acetate + pyruvate in the cytosol. (3S)-citramalate pyruvate-lyase (EC 4.1.3.22), encoded by cimA [SPO2130].
Subsystem: ['PWY-5087']

- adenosylcobinamide + ATP → adenosyl-cobinamide phosphate + ADP + H+ in the cytosol. Adenosyl cobinamide kinase (EC 2.7.1.156), encoded by cobU [SPO0405].
Subsystem: ['COBALSYN-PWY', 'PWY-7971']

- adenosyl-cobinamide phosphate + GTP + H+ → adenosylcobinamide-GDP + diphosphate in the cytosol. Adenosyl cobinamide phosphate guanyltransferase (EC 2.7.7.62), encoded by cobU [SPO0405].
Subsystem: ['COBALSYN-PWY', 'PWY-7971', 'PWY-7962']

- ATP + L-glutamine + UTP + H2O → ADP + CTP + L-glutamate + 2 H+ + phosphate in the cytosol. UTP:ammonia ligase(ADP-forming) (EC 6.3.4.2), encoded by SPO1312.
Subsystem: ['PWY-7208', 'PWY-7185', 'PWY0-162', 'PWY-7176']

- 2'-deoxycytidine + H+ + H2O → 2'-deoxyuridine + ammonium in the cytosol. Deoxycytidine aminohydrolase (EC 3.5.4.5), encoded by SPO2930.
Subsystem: ['PWY-7200', 'PWY-7181', 'PWY-7199', 'PWY0-1298']

- 2-deoxy-alpha-D-ribose 1-phosphate → 2-deoxy-D-ribose 5-phosphate in the cytosol. D-deoxyribose 1,5-phosphomutase (EC 5.4.2.7), encoded by SPO2928.
- 2-deoxy-D-ribose 5-phosphate → acetaldehyde + D-glyceraldehyde 3-phosphate in the cytosol. 2-deoxy-D-ribose-5-phosphate acetaldehyde-lyase (EC 4.1.2.4), encoded by deoC [SPO3367].
Subsystem: ['PWY0-1297', 'PWY-7180', 'PWY0-1298']

- dCTP + H2O → dCMP + diphosphate + H+ in the cytosol. dCTP nucleotidohydrolase (EC 3.6.1.12, 3.6.1.65, 3.6.1.9), encoded by SPO02469.
- 5-hydroxy-CTP + H2O → 5-hydroxy-CMP + diphosphate + H+ in the cytosol. RXN-14188 (EC 3.6.1.-), no gene assigned.
Subsystem: ['PWY-7206']

- GDP + a reduced thioredoxin → dGDP + an oxidized thioredoxin + H2O in the cytosol. GDPREDUCT-RXN (EC 1.17.4.1), encoded by SPO3194 or SPO2136.
- dGDP + ATP → ADP + dGTP in the cytosol. ATP:nucleoside-diphosphate phosphatransferase (EC 2.7.4.6), encoded by ndk [SPO2444].
Subsystem: ['PWY-7226', 'PWY-7228']

- dimethylsulfoniopropanoate → acrylate + dimethyl sulfide + H+ in the cytosol. S,S-Dimethyl-beta-propiothetin dimethyl-sulfide-lyase (EC 4.4.1.3), encoded by SPO0453 or SPO1596 or SPO1703 or SPO2299.
Subsystem: ['PWY-6046']

- dUTP + H2O → dUMP + diphosphate + H+ in the cytosol. dUTP nucleotidohydrolase (EC 3.6.1.23, 3.6.1.9), encoded by dut [SPO0409].
Subsystem: ['PWY-6545', 'PWY-7206']

- D-glyceraldehyde 3-phosphate + H+ + pyruvate → CO2 + 1-deoxy-D-xylulose 5-phosphate in the cytosol. 1-Deoxy-D-xylulose-5-phosphate pyruvate-lyase (carboxylating) (EC 2.2.1.7), encoded by dxs [SPO0247].
Subsystem: ['PYRIDOXSYN-PWY', 'NONMEVIPP-PWY', 'PWY-6891', 'PWY-6892', 'PWY-7560']

- ATP + formate + a tetrahydrofolate ⇌ ADP + a 10-formyltetrahydrofolate + phosphate in the cytosol. Formate:tetrahydrofolate ligase (ADP-forming) (EC 6.3.4.3), encoded by SPO1557 or SPO3103.
Subsystem: ['PWY-2161', 'PWY-1722', 'PWY-8303']

- 2-oxoglutarate + 4-aminobutanoate → succinate semialdehyde + L-glutamate in the cytosol. 4-Aminobutanoate:2-oxoglutarate aminotransferase (EC 2.6.1.19), encoded by SPOA0274.
Subsystem: ['PWY-6536', 'PWY-6535']

- N1-(5-phospho-beta-D-ribosyl)glycinamide + a 10-formyltetrahydrofolate → N2-formyl-N1-(5-phospho-beta-D-ribosyl)glycinamide + H+ + a tetrahydrofolate in the cytosol. 10-Formyltetrahydrofolate:5'-phosphoribosylglycinamide (EC 2.1.2.2), encoded by purN [SPO2168].
Subsystem: ['PWY-6121', 'PWY-6613']

- glycine + NAD+ + a tetrahydrofolate → ammonium + CO2 + a 5,10-methylenetetrahydrofolate + NADH in the cytosol. glycine synthase, encoded by gcvH [SPOA0058] or SPOA0310 or gcvH [SPO0878] or gcvT [SPOA0057].
Subsystem: ['1CMET2-PWY', 'PWY-8303']

- ATP + GDP → ADP + GTP in the cytosol. ATP:nucleoside-diphosphate phosphatransferase (EC 2.7.4.6), encoded by ndk [SPO2444].
Subsystem: ['PWY-7221', 'PWY-7228', 'PPGPPMET-PWY']

- D-glucopyranose 6-phosphate + NADP+ → 6-phospho D-glucono-1,5-lactone + NADPH + H+ in the cytosol. D-Glucose-6-phosphate:NADP+ 1-oxoreductase (EC 1.1.1.49), encoded by zwf [SPO2048] or zwf [SPO3033].
Subsystem: ['PWY-8004', 'PWY-7268', 'OXIDATIVEPENT-PWY']

- a tRNAglu + ATP + L-glutamate → an L-glutamyl-[tRNAGlu] + AMP + diphosphate in the cytosol. Glutamate--tRNA ligase (EC 6.1.1.17), encoded by gltX [SPO0430] or gltX [SPO2156].
Subsystem: ['PWY-5188', 'PWY-5918', 'TRNA-CHARGING-PWY']

- L-glutamate + N-acetyl-L-ornithine → N-acetyl-L-glutamate + L-ornithine in the cytosol. N2-Acetyl-L-ornithine:L-glutamate N-acetyltransferase (EC 2.3.1.35), encoded by argJ [SPO0059].
Subsystem: ['ARGSYNBSUB-PWY']

- 2-oxoglutarate + L-glutamine + NADPH + H+ → 2 L-glutamate + NADP+ in the cytosol. L-Glutamate:NADP+ oxidoreductase (transaminating) (EC 1.4.1.13), encoded by gltB [SPO3768] and SPO3770.
Subsystem: ['GLUTAMINEFUM-PWY']

- ammonium + ATP + L-glutamate → ADP + L-glutamine + H+ + phosphate in the cytosol. L-Glutamate:ammonia ligase (ADP-forming) (EC 6.3.1.2), encoded by glnT [SPO1573] or glnA [SPO2295].
Subsystem: ['AMMASSIM-PWY', 'PWY-8294', 'PWY-8291']

- 2 glutathione + hydrogen peroxide → glutathione disulfide + 2 H2O in the cytosol. Glutathione:hydrogen-peroxide oxidoreductase (EC 1.11.1.9), no gene assigned.
Subsystem: ['DETOX1-PWY-1', 'PWY-4081']

- NADPH + glutathione disulfide + H+ → 2 glutathione + NADP+ in the cytosol. glutathione:NADP+ oxidoreductase (EC 1.8.1.7), encoded by gor [SPO1328].
Subsystem: ['PWY-4081']

- ATP + L-cysteine + L-glutamate → ADP + gamma-L-glutamyl-L-cysteine + H+ + phosphate in the cytosol. L-Glutamate:L-cysteine gamma-ligase (ADP-forming) (EC 6.3.2.2), encoded by SPO3626.
- gamma-L-glutamyl-L-cysteine + ATP + glycine → ADP + glutathione + H+ + phosphate in the cytosol. gamma-L-Glutamyl-L-cysteine:glycine ligase (ADP-forming) (EC 6.3.2.3), encoded by gshB [SPO0401].
Subsystem: ['GLUTATHIONESYN-PWY']

- an L-glutamyl-[tRNAGlu] + NADPH + H+ → (S)-4-amino-5-oxopentanoate + a tRNAglu + NADP+ in the cytosol. GLUTRNAREDUCT-RXN (EC 1.2.1.70), no gene assigned.
- (S)-4-amino-5-oxopentanoate → 5-aminolevulinate in the cytosol. (S)-4-Amino-5-oxopentanoate 4,5-aminomutase (EC 5.4.3.8), encoded by SPOA0312 or SPO1597.
Subsystem: ['PWY-5188', 'PWY-5918']

- glycerol + ATP → ADP + sn-glycerol 3-phosphate + H+ in the cytosol. ATP:glycerol 3-phosphotransferase (EC 2.7.1.30), encoded by glpK [SPO0104].
Subsystem: ['PWY0-381', 'PWY-4261']

- glycolate + NAD+ → glyoxylate + NADH + H+ in the cytosol. Glycolate dehydrogenase, encoded by glcF [SPO3480].
- acetyl-CoA + glyoxylate + H2O → coenzyme A + (S)-malate + H+ in the cytosol. L-Malate glyoxylate-lyase (CoA-acetylating) (EC 2.3.3.9), encoded by SPO2839.
Subsystem: ['GLYOXDEG-PWY']

- L-serine + a tetrahydrofolate ⇌ glycine + a 5,10-methylenetetrahydrofolate + H2O in the cytosol. 5,10-Methylenetetrahydrofolate:glycine hydroxymethyltransferase (EC 2.1.2.1), encoded by SPO1572 or SPO2940 or SPO3529.
Subsystem: ['GLYSYN-PWY', '1CMET2-PWY', 'PWY-3661', 'PWY-2161', 'SER-GLYSYN-PWY']

- XMP + ATP + L-glutamine + H2O → AMP + L-glutamate + GMP + diphosphate + 2 H+ in the cytosol. Xanthosine-5'-phosphate:L-glutamine amido-ligase (AMP-forming) (EC 6.3.5.2), encoded by guaA [SPO2109].
- ATP + GMP ⇌ ADP + GDP in the cytosol. ATP:(d)GMP phosphotransferase (EC 2.7.4.8), encoded by gmk [SPO1945].
Subsystem: ['PWY-7221', 'PWY-7228']

- GTP + H2O → 7,8-dihydroneopterin 3'-triphosphate + formate + H+ in the cytosol. GTP 7,8-8,9-dihydrolase (EC 3.5.4.16), encoded by folE2 [SPO1352].
Subsystem: ['PWY-6703', 'PWY-6147']

- guanine + H+ + H2O → xanthine + ammonium in the cytosol. Guanine aminohydrolase (EC 3.5.4.3), encoded by guaD [SPO2956].
- GMP + H2O → guanosine + phosphate in the cytosol. Guanosine 5'-monophosphate phosphohydrolase (EC 3.1.3.5), no gene assigned.
Subsystem: ['PWY-6353', 'PWY-6608']

- guanine + 5-phospho-alpha-D-ribose 1-diphosphate → GMP + diphosphate in the cytosol. GMP:pyrophosphate phosphoribosyltransferase (EC 2.4.2.8), encoded by gpt [SPO2143] or hpt [SPO2097].
Subsystem: ['PWY-6599', 'PWY-6620']

- (7,8-dihydropterin-6-yl)methyl diphosphate + 4-aminobenzoate → 7,8-dihydropteroate + diphosphate in the cytosol. 2-Amino-4-hydroxy-6-hydroxymethyl-7,8-dihydropteridine- (EC 2.5.1.15), encoded by folP [SPO1363].
Subsystem: ['PWY2DNV-11']

- a 5-methyltetrahydrofolate + L-homocysteine → L-methionine + a tetrahydrofolate in the cytosol. 5-methyltetrahydropteroyltri-L-glutamate:L-homocysteine S-methyltransferase (EC 2.1.1.14), no gene assigned.
Subsystem: ['PWY-5041']

- L-aspartate 4-semialdehyde + NADH + H+ → L-homoserine + NAD+ in the cytosol. HOMOSERDEHYDROG-RXN-HOMO-SER/NAD//L-ASPARTATE-SEMIALDEHYDE/NADH/PROTON.51., encoded by SPO1734.
- L-aspartate 4-semialdehyde + NADPH + H+ → L-homoserine + NADP+ in the cytosol. HOMOSERDEHYDROG-RXN-HOMO-SER/NADP//L-ASPARTATE-SEMIALDEHYDE/NADPH/PROTON.53., encoded by SPO1734.
Subsystem: ['HOMOSERSYN-PWY', 'PWY-3001', 'THRESYN-PWY']

- ATP + L-homoserine → O-phospho-L-homoserine + ADP + H+ in the cytosol. ATP:L-homoserine O-phosphotransferase (EC 2.7.1.39), encoded by SPOA0355.
- O-phospho-L-homoserine + H2O → phosphate + L-threonine in the cytosol. O-Phospho-L-homoserine phospho-lyase (adding water) (EC 4.2.3.1), encoded by thrC [SPO3071].
Subsystem: ['HOMOSER-THRESYN-PWY', 'PWY-3001', 'THRESYN-PWY']

- (S)-3-hydroxy-3-methylglutaryl-CoA → acetoacetate + acetyl-CoA in the cytosol. (S)-3-Hydroxy-3-methylglutaryl-CoA acetoacetate-lyase (EC 4.1.3.4), encoded by SPO2788.
Subsystem: ['PWY-5074', 'LEU-DEG2-PWY']

- (R)-mevalonate + coenzyme A + 2 NAD+ ⇌ (S)-3-hydroxy-3-methylglutaryl-CoA + 2 NADH + 2 H+ in the cytosol. (R)-Mevalonate:NAD+ oxidoreductase (CoA-acetylating) (EC 1.1.1.88), encoded by SPOA0163.
Subsystem: ['PWY-5074']

- hypoxanthine + 5-phospho-alpha-D-ribose 1-diphosphate → IMP + diphosphate in the cytosol. IMP:pyrophosphate phosphoribosyltransferase (EC 2.4.2.8), encoded by gpt [SPO2143] or hpt [SPO2097].
Subsystem: ['PWY-6610', 'PWY-6609']

- IMP + NAD+ + H2O ⇌ NADH + H+ + XMP in the cytosol. IMP:NAD+ oxidoreductase (EC 1.1.1.205), encoded by guaB [SPO2039].
Subsystem: ['PWY-6353', 'PWY-7221', 'PWY-5695', 'PWY-7228']

- diphosphate + H2O → H+ + 2 phosphate in the cytosol. Pyrophosphate phosphohydrolase (EC 3.6.1.1), encoded by SPO3147.
- alpha-D-ribose 1,5-bisphosphate + ATP → ADP + 5-phospho-alpha-D-ribose 1-diphosphate in the cytosol. ATP:ribose-1,5-bisphosphate phosphotransferase (EC 2.7.4.23), encoded by phnN [SPO0474].
Subsystem: ['PWY-7807', 'PWY-7805']

- NADP+ + D-threo-isocitrate ⇌ 2-oxoglutarate + CO2 + NADPH in the cytosol. IDH (ambiguous) (EC 1.1.1.42), encoded by SPOA0315.
Subsystem: ['TCA', 'PWY-7268']

- 2-dehydro-3-deoxy-D-gluconate 6-phosphate → D-glyceraldehyde 3-phosphate + pyruvate in the cytosol. 2-dehydro-3-deoxy-D-gluconate-6-phosphate (EC 4.1.2.14, 4.1.2.55), encoded by eda [SPO3031] or eda [SPOA0330].
Subsystem: ['PWY-8004', 'PWY-7242', 'ENTNER-DOUDOROFF-PWY']

- L-aspartate + oxygen → 2-iminosuccinate + hydrogen peroxide + H+ in the cytosol. L-aspartate oxidase (EC 1.4.3.16), encoded by SPO3244.
Subsystem: ['PYRIDNUCSYN-PWY']

- beta-D-fructofuranose 6-phosphate + L-glutamine ⇌ alpha-D-glucosamine 6-phosphate + L-glutamate in the cytosol. L-GLN-FRUCT-6-P-AMINOTRANS-RXN-FRUCTOSE-6P/GLN//CPD-13469/GLT.31., encoded by glmS [SPOA0140].
Subsystem: ['UDPNAGSYN-PWY']

- (S)-malate + NAD+ ⇌ NADH + oxaloacetate + H+ in the cytosol. (S)-malate:NAD+ oxidoreductase (EC 1.1.1.37), encoded by mdh [SPO0349].
Subsystem: ['TCA', 'GLUCONEO-PWY']

- 2-maleylacetate + NADH + H+ → 3-oxoadipate + NAD+ in the cytosol. MALEYLACETATE-REDUCTASE-RXN-3-KETO-ADIPATE/NAD//CPD-294/NADH/PROTON.40., no gene assigned.
- 2-maleylacetate + NADPH + H+ → 3-oxoadipate + NADP+ in the cytosol. MALEYLACETATE-REDUCTASE-RXN-3-KETO-ADIPATE/NADP//CPD-294/NADPH/PROTON.42., no gene assigned.
Subsystem: ['PWY-6041']

- a 5,10-methenyltetrahydrofolate + H2O ⇌ a 10-formyltetrahydrofolate + H+ in the cytosol. 5,10-Methenyltetrahydrofolate 5-hydrolase(decyclizing) (EC 3.5.4.9), encoded by folD [SPO1559] or SPO1560 or folD [SPO3101].
Subsystem: ['1CMET2-PWY', 'PWY-6613', 'PWY-1722', 'PWY-8303']

- a 5,10-methylenetetrahydrofolate + NADP+ ⇌ a 5,10-methenyltetrahydrofolate + NADPH in the cytosol. 5,10-methylenetetrahydrofolate:NADP+ oxidoreductase (EC 1.5.1.5), encoded by folD [SPO1559] or SPO1560 or folD [SPO3101].
Subsystem: ['1CMET2-PWY', 'PWY-1722', 'PWY-8303']

- D-glucopyranose 6-phosphate → 1D-myo-inositol 3-monophosphate in the cytosol. 1D-myo-inositol-3-phosphate lyase (isomerizing) (EC 5.5.1.4), no gene assigned.
- 1D-myo-inositol 3-monophosphate + H2O → myo-inositol + phosphate in the cytosol. 1D-myo-Inositol 3-phosphate phosphahydrolase (EC 3.1.3.25), encoded by SPO3012.
Subsystem: ['PWY-2301']